Mycobacterium tuberculosis H37Rv (matthiaskoenig/cy3sbml): Mycolic Acid Biosynthesis
Organism: Mycobacterium tuberculosis H37Rv
23 reactions.
The model file names no subsystems; reactions are grouped by the subsystem or pathway that their identifiers have in BiGG, VMH, KEGG or MetaCyc, so a group may be only a fragment of its pathway.

1. MYCSacp58
   30 Nicotinamide adenine dinucleotide phosphate - reduced + 47 H+ + M hexacosanoate-n - C260-C26H51O2 + 16 Malonyl-[acyl-carrier protein] -> 17 H2O + 16 CO2 + keto meroacid ACP + 30 Nicotinamide adenine dinucleotide phosphate + 15 acyl carrier protein  (cytosol)

2. MYC1M2
   H2O + S-Adenosyl-L-methionine + keto meroacid ACP -> H+ + S-Adenosyl-L-homocysteine + methyl hydroxy keto meroacid ACP (1 cyclopropane ring)  (cytosol)

3. Mycolic Acid Cyclopropanation (MYC1CYC5)
   methyl hydroxy keto meroacid ACP (1 cyclopropane ring) + S-Adenosyl-L-methionine -> H+ + cyclopropanated methyl hydroxy keto meroacid ACP (1 cyclopropane ring) + S-Adenosyl-L-homocysteine  (cytosol)

4. Fatty Acid Ligase AMP (mycolic acid) (FAMPL5)
   H+ + cyclopropanated methyl hydroxy keto meroacid ACP (1 cyclopropane ring) + AMP -> acyl carrier protein + cyclopropanated methyl hydroxy keto meroacid AMP (1 cyclopropane ring)  (cytosol)

5. Mycolic Acid Condensation (MYCON5)
   2 H2O + carboxy hexacosanoyl-CoA + cyclopropanated methyl hydroxy keto meroacid AMP (1 cyclopropane ring) -> CO2 + 2 H+ + keto mycolate (1 cyclopropanated rings) + Coenzyme A + AMP  (cytosol)

6. MYC1CYC3
   S-Adenosyl-L-methionine + keto meroacid ACP -> H+ + cyclopropanated keto-meroacid ACP (1 cyclopropane ring) + S-Adenosyl-L-homocysteine  (cytosol)

7. MYC2CYC3
   cyclopropanated keto-meroacid ACP (1 cyclopropane ring) + S-Adenosyl-L-methionine -> cyclopropanated keto-meroacid ACP (2 cyclopropane rings) + H+ + S-Adenosyl-L-homocysteine  (cytosol)

8. FAMPL3
   cyclopropanated keto-meroacid ACP (2 cyclopropane rings) + H+ + AMP -> acyl carrier protein + cyclopropanated keto-meroacid AMP (2 cyclopropane rings)  (cytosol)

9. MYCON3
   2 H2O + carboxy hexacosanoyl-CoA + cyclopropanated keto-meroacid AMP (2 cyclopropane rings) -> keto mycolate (2 cyclopropanated rings) + CO2 + 2 H+ + Coenzyme A + AMP  (cytosol)

10. MYCSacp56
   30 Nicotinamide adenine dinucleotide phosphate - reduced + 42 H+ + M hexacosanoate-n - C260-C26H51O2 + 15 Malonyl-[acyl-carrier protein] -> 16 H2O + 14 acyl carrier protein + 15 CO2 + 30 Nicotinamide adenine dinucleotide phosphate + methoxy meroacid ACP  (cytosol)

11. MYC1M1
   H2O + methoxy meroacid ACP + S-Adenosyl-L-methionine -> methyl hydroxy methoxy meroacid ACP + H+ + S-Adenosyl-L-homocysteine  (cytosol)

12. MYC1CYC4
   methyl hydroxy methoxy meroacid ACP + S-Adenosyl-L-methionine -> H+ + cyclopropanated methyl hydroxy methoxy meroacid ACP (1 cyclopropane ring) + S-Adenosyl-L-homocysteine  (cytosol)

13. FAMPL4
   H+ + cyclopropanated methyl hydroxy methoxy meroacid ACP (1 cyclopropane ring) + AMP -> acyl carrier protein + cyclopropanated methyl hydroxy methoxy meroacid AMP (1 cyclopropane ring)  (cytosol)

14. MYCON4
   2 H2O + carboxy hexacosanoyl-CoA + cyclopropanated methyl hydroxy methoxy meroacid AMP (1 cyclopropane ring) -> CO2 + 2 H+ + Coenzyme A + methoxy mycolate (1 cyclopropanated ring) + AMP  (cytosol)

15. MYC1CYC2
   methoxy meroacid ACP + S-Adenosyl-L-methionine -> cyclopropanated methoxy-meroacid ACP (1 cyclopropane ring) + H+ + S-Adenosyl-L-homocysteine  (cytosol)

16. MYC2CYC2
   cyclopropanated methoxy-meroacid ACP (1 cyclopropane ring) + S-Adenosyl-L-methionine -> H+ + cyclopropanated methoxy-meroacid ACP (2 cyclopropane rings) + S-Adenosyl-L-homocysteine  (cytosol)

17. FAMPL2
   H+ + cyclopropanated methoxy-meroacid ACP (2 cyclopropane rings) + AMP -> acyl carrier protein + cyclopropanated methoxy-meroacid AMP (2 cyclopropane rings)  (cytosol)

18. MYCON2
   2 H2O + cyclopropanated methoxy-meroacid AMP (2 cyclopropane rings) + carboxy hexacosanoyl-CoA -> CO2 + methoxy mycolate (2 cyclopropanated rings) + 2 H+ + Coenzyme A + AMP  (cytosol)

19. MYCSacp50
   24 Nicotinamide adenine dinucleotide phosphate - reduced + 33 H+ + M hexacosanoate-n - C260-C26H51O2 + 12 Malonyl-[acyl-carrier protein] -> 13 H2O + 11 acyl carrier protein + alpha meroacid ACP + 24 Nicotinamide adenine dinucleotide phosphate + 12 CO2  (cytosol)

20. MYC1CYC1
   alpha meroacid ACP + S-Adenosyl-L-methionine -> cyclopropanated alpha meroacid ACP (1 cyclopropane ring) + H+ + S-Adenosyl-L-homocysteine  (cytosol)

21. MYC2CYC1
   cyclopropanated alpha meroacid ACP (1 cyclopropane ring) + S-Adenosyl-L-methionine -> cyclopropanated alpha meroacid ACP (2 cyclopropane rings) + H+ + S-Adenosyl-L-homocysteine  (cytosol)

22. Fatty Acid Ligase AMP (mycolic acid) (FAMPL1)
   cyclopropanated alpha meroacid ACP (2 cyclopropane rings) + H+ + AMP -> acyl carrier protein + cyclopropanated alpha meroacid AMP (2 cyclopropane rings)  (cytosol)

23. Mycolic Acid Condensation (MYCON1)
   2 H2O + carboxy hexacosanoyl-CoA + cyclopropanated alpha meroacid AMP (2 cyclopropane rings) -> CO2 + mycolate (2 cyclopropanated rings) + 2 H+ + Coenzyme A + AMP  (cytosol)